SRR9274610.asm1 (Gibbons-Lab/2021_microbiome_course_data): Alginate biosynthesis
Organism: an organism or community that the file does not name
4 reactions and 2 genes.
The model file names no subsystems; reactions are grouped by the subsystem or pathway that their identifiers have in BiGG, VMH, KEGG or MetaCyc, so a group may be only a fragment of its pathway.

reaction | equation | compartment | EC | gene rule | PMID
GDPMANNDH: GDP mannose 6 dehydrogenase | GDP-D-mannose + H2O + 2 Nicotinamide adenine dinucleotide -> GDP D mannuronate + 3 H+ + 2 Nicotinamide adenine dinucleotide - reduced | cytosol | - | k141_20_87 | -
PALGSKT: Prealginate biosynthesis from KT2440 | 5 GDP D mannuronate [cytosol] + H2O [cytosol] -> 5 GDP [cytosol] + 5 H+ [periplasm] + Prealginate KT2440 beta 1 4 linked copolymers of beta D mannuronic acid 5 units [periplasm] | several | - | - | -
ALGAC5: O Acetylation of Alginate  5 units   acetyl coa dependent | 5 Acetyl-CoA [cytosol] + Prealginate KT2440 beta 1 4 linked copolymers of beta D mannuronic acid 5 units [periplasm] -> Alginate 5 units of D mannuronate completelly acetylated [periplasm] + 5 Coenzyme A [cytosol] | several | - | k141_39_9 | -
ALGSex6: Alginate secretion  AlgE dependent | Alginate 5 units of D mannuronate completelly acetylated [periplasm] -> Alginate 5 units of D mannuronate completelly acetylated [extracellular space] | several | - | - | -

Genes: k141_39_9, k141_20_87